iECD_1391 (hscotthinton/COBRA-Matlab_Metabolic_Modeling_Course): Glyoxylate Metabolism
Organism: an organism or community that the file does not name
4 reactions and 4 genes.

1. glyoxalate carboligase, EC 4.1.1.47
   2 Glyoxylate + H+ → 2-Hydroxy-3-oxopropanoate + CO2  (cytoplasm)
   Genes: ECD_00457

2. glycerate kinase, EC 2.7.1.31
   (R)-Glycerate + ATP → ADP + H+ + 3-Phospho-D-glycerate  (cytoplasm)
   Genes: ECD_00464

3. Glycolate dehydrogenase (NAD), EC 1.1.1.26, 1.1.1.29, 1.1.1.79
   Glyoxylate + NADH + H+ → NAD+ + Glycolate  (cytoplasm)
   Genes: ECD_03403 or ECD_01030

4. Glycolate dehydrogenase (NADP), EC 1.1.1.79
   Glyoxylate + NADPH + H+ → NADP+ + Glycolate  (cytoplasm)
   Genes: ECD_01030 or ECD_03403